Fructose and mannose metabolism in an organism or community that the file does not name
Subsystem of Erysipelatoclostridium_2 (cgj-tang/MAMBO_MCMC_run), a genome-scale metabolic model of an organism or community that the file does not name. It holds 3 reactions and 3 genes.
The model file names no subsystems; reactions are grouped by the subsystem or pathway that their identifiers have in BiGG, VMH, KEGG or MetaCyc, so a group may be only a fragment of its pathway.

1. ATP:D-fructose-1-phosphate 6-phosphotransferase (rxn01492_c0), EC 2.7.1.56
   ATP + D-fructose-1-phosphate ⇌ ADP + D-fructose-1,6-bisphosphate  (cytosol_0)
   Genes: unknown gene and (kb|g.1526.peg.1089)

2. D-Fructose 1-phosphate D-glyceraldehyde-3-phosphate-lyase (rxn01870_c0), EC 4.1.2.13
   D-fructose-1-phosphate ⇌ Glycerone-phosphate + D-Glyceraldehyde  (cytosol_0)
   Genes: kb|g.1526.peg.2517

3. D-Glucitol:NAD+ 2-oxidoreductase (rxn00634_c0), EC 1.1.1.124, 1.1.1.138, 1.1.1.14
   NAD + Sorbitol ⇌ NADH + H+ + D-Fructose  (cytosol_0)
   Genes: kb|g.1526.peg.1120

Genes: kb|g.1526.peg.1089, kb|g.1526.peg.2517, kb|g.1526.peg.1120